556258.0 (lanl/friendlyNets): genome-scale metabolic model of Bacteroides sp. D1
File 556258.0.xml in the GitHub repository lanl/friendlyNets.

The model has 1089 reactions, 1057 metabolites and 805 genes. Metabolites by compartment: cytosol 991, extracellular space 66.
The model file names no subsystems; reactions are grouped by the subsystem or pathway that their identifiers have in BiGG, VMH, KEGG or MetaCyc, so a group may be only a fragment of its pathway.

Subsystems (reactions, genes):
- Reactions with no subsystem: 227, 238
- Transport: 78, 84
- Exchange and demand reactions: 69, 0
- Purine metabolism: 60, 47
- Pyrimidine metabolism: 57, 32
- Fatty acid biosynthesis: 36, 20
- Glycine, serine and threonine metabolism: 24, 24
- Pentose and glucuronate interconversions: 19, 18
- Alanine, aspartate and glutamate metabolism: 19, 37
- Lipopolysaccharide biosynthesis: 19, 14
- Fructose and mannose metabolism: 18, 15
- Phenylalanine, tyrosine and tryptophan biosynthesis: 18, 16
- Cysteine and methionine metabolism: 17, 18
- Arginine and proline metabolism: 17, 14
- Nicotinate and nicotinamide metabolism: 16, 15
- Glycolysis / Gluconeogenesis: 15, 22
- Pantothenate and CoA biosynthesis: 15, 7
- Amino sugar and nucleotide sugar metabolism: 15, 20
- Porphyrin and chlorophyll metabolism: 15, 3
- Folate biosynthesis: 14, 14
- Histidine metabolism: 14, 13
- Lysine biosynthesis: 14, 10
- Terpenoid backbone biosynthesis: 13, 8
- Valine, leucine and isoleucine biosynthesis: 13, 10
- Pentose phosphate pathway: 12, 14
- Ubiquinone and other terpenoid-quinone biosynthesis: 12, 11
- Galactose metabolism: 11, 21
- Starch and sucrose metabolism: 10, 28
- Vitamin B6 metabolism: 10, 7
- Citrate cycle (TCA cycle): 10, 15
- One carbon pool by folate: 10, 8
- Riboflavin metabolism: 9, 6
- Thiamine metabolism: 9, 8
- Streptomycin biosynthesis: 8, 16
- Fatty Acid Degradation: 8, 1
- Propanoate metabolism: 8, 10
- biotin biosynthesis I: 8, 6
- Peptidoglycan biosynthesis: 7, 6
- Pyruvate metabolism: 7, 7
- Valine, leucine and isoleucine degradation: 6, 7
- Glyoxylate and dicarboxylate metabolism: 6, 5
- Biotin metabolism: 6, 4
- superpathway of chorismate metabolism: 4, 3
- Methane metabolism: 4, 7
- Glycerophospholipid metabolism: 4, 9
- Nitrogen metabolism: 4, 4
- Phenylalanine metabolism: 3, 7
- Carbon fixation in photosynthetic organisms: 3, 4
- Tryptophan metabolism: 3, 2
- D-Glutamine and D-glutamate metabolism: 3, 3
- 6-hydroxymethyl-dihydropterin diphosphate biosynthesis II (Methanocaldococcus): 3, 0
- ubiquinol-8 biosynthesis (eukaryotic): 3, 0
- L-methionine biosynthesis I: 3, 0
- Taurine and hypotaurine metabolism: 2, 2
- Inositol phosphate metabolism: 2, 1
- Aminobenzoate degradation: 2, 4
- Lipoic acid metabolism: 2, 1
- Lysine degradation: 2, 1
- Butanoate metabolism: 2, 6
- Glutathione metabolism: 2, 4
- ATP biosynthesis: 2, 9
- Tyrosine metabolism: 2, 1
- D-Alanine metabolism: 2, 2
- aerobic respiration I (cytochrome c): 2, 5
- Sulfur metabolism: 2, 7
- beta-Alanine metabolism: 2, 2
- long-chain fatty acid activation: 2, 5
- superpathway of fucose and rhamnose degradation: 2, 2
- thiazole biosynthesis II (aerobic bacteria): 2, 2
- Lipid A-core biosynthesis (E. coli K-12): 2, 0
- L-histidine degradation II: 2, 0
- superpathway of (Kdo)2-lipid A biosynthesis: 1, 1
- D-arabinose degradation II: 1, 1
- 2-deoxy-D-glucose 6-phosphate degradation: 1, 1
- spermine and spermidine degradation I: 1, 1
- poly(ribitol phosphate) wall teichoic acid biosynthesis I (B. subtilis): 1, 1
- L-lysine biosynthesis I: 1, 2
- superoxide radicals degradation: 1, 1
- choline-O-sulfate degradation: 1, 2
- rubber biosynthesis: 1, 1
- heterolactic fermentation: 1, 1
- superpathway of methylglyoxal degradation: 1, 1
- vancomycin resistance I: 1, 1
- acetoin degradation: 1, 1
- enterobacterial common antigen biosynthesis: 1, 2
- phenylmercury acetate degradation: 1, 2
- Benzoate degradation: 1, 2
- pyruvate to cytochrome bo oxidase electron transfer: 1, 1
- Glycerolipid metabolism: 1, 1
- Styrene degradation: 1, 1
- 9-decynoate biosynthesis: 1, 1
- muropeptide degradation: 1, 1
- sedoheptulose bisphosphate bypass: 1, 3
- superpathway of purine nucleotides de novo biosynthesis II: 1, 1
- pentose phosphate pathway (oxidative branch) I: 1, 1
- Sphingolipid metabolism: 1, 1
- thiamine diphosphate biosynthesis I (E. coli): 1, 1
- biotin biosynthesis II: 1, 1
- thiazole biosynthesis I (facultative anaerobic bacteria): 1, 1
- pyruvate fermentation to acetate and lactate I: 1, 1
- methylerythritol phosphate pathway I: 1, 1
- lipoate biosynthesis and incorporation III (Bacillus): 1, 1
- glycogen degradation I: 1, 2
- L-lysine degradation VII: 1, 0
- pyridoxal 5'-phosphate biosynthesis II: 1, 0
- superpathway of fatty acid biosynthesis II (plant): 1, 0
- fatty acid elongation -- saturated: 1, 0
- palmitate biosynthesis I (animals and fungi): 1, 0

Biomass reaction biomass: 0.00280616 Heme + 0.00280616 Siroheme + 0.0250106 core oligosaccharide lipid A + 0.00280616 Ca2+ + 0.0311453 Stearoylcardiolipin (B. subtilis) + 0.00280616 Calomide + 0.00280616 Tetrahydrofolate + 0.00280616 Ubiquinone-8 + 0.00280616 Fe2+ + 0.0250106 Peptidoglycan polymer (n subunits) + 0.00280616 Menaquinone 8 + 0.00280616 Riboflavin + 0.00280616 NAD + 40.1102 ATP + 0.219088 L-Glutamate + 0.0908319 UTP + 0.00280616 FMN + 0.00280616 Spermidine + 0.00280616 CoA + 0.0311453 phosphatidylethanolamine dioctadecanoyl + 0.0311453 Phosphatidylglycerol dioctadecanoyl + 0.00280616 Sulfate + 0.427934 L-Alanine + DNA replication + 0.00280616 Mn2+ + 0.00280616 Zn2+ + 0.211073 L-Threonine + 0.00280616 10-Formyltetrahydrofolate + 0.00280616 Pyridoxal phosphate + 0.00280616 BIOT + 0.00280616 ACP + 0.246697 L-Arginine + 0.00280616 S-Adenosyl-L-methionine + 0.0157642 TTP + Protein biosynthesis + 0.135407 GTP + 0.375389 L-Leucine + 0.00280616 GSH + 0.00280616 Co2+ + 0.00280616 Cu2+ + 0.200831 L-Aspartate + 0.184355 L-Proline + 0.0841036 CTP + 0.00280616 2-Demethylmenaquinone 8 + 0.241799 L-Isoleucine + 0.219088 L-Glutamine + 0.00280616 NADP + 0.00280616 5-Methyltetrahydrofolate + 0.50987 Glycine + 0.154519 L-Phenylalanine + RNA transcription + 0.00280616 Putrescine + 0.0162769 dCTP + 0.200831 L-Asparagine + 0.127801 L-Methionine + 0.00280616 UDP-N-acetylglucosamine + 0.0157642 dATP + 0.00280616 Cl- + 0.352233 L-Valine + 0.0250106 Bactoprenyl diphosphate + 0.120677 L-Tyrosine + 0.0472019 L-Tryptophan + 0.0162769 dGTP + 0.00280616 fe3 + 0.0761465 L-Cysteine + 0.00280616 TPP + 0.0792636 L-Histidine + 35.5403 H2O + 0.00280616 FAD + 0.179456 L-Serine + 0.00280616 K+ + 0.285438 L-Lysine + 0.00280616 Mg => 0.00280616 apo-ACP + Biomass + 0.00280616 Dimethylbenzimidazole + 40 ADP + 40 H+ + 0.4846 PPi + 39.9972 Phosphate + 0.0250106 Peptidoglycan polymer (n-1 subunits) + 0.00280616 Cobinamide